One subsystem of Path2Models BMID000000141943, a genome-scale metabolic model of Nitrobacter winogradskyi (strain Nb-255 / ATCC 25391): 59 reactions and 67 genes.
The model assigns no subsystems; reactions are grouped by the KEGG pathway of their KEGG reaction, so a group may be only a fragment of its pathway. Arrows are two-way because the pipeline did not curate directions.

reaction | equation | compartment | EC | gene rule | PMID
ATP:UMP phosphotransferase | UDP + ADP ⇌ ATP + UMP(2-) | intracellular | 2.7.4.14, 2.7.4.22, 2.7.4.25, 2.7.4.4 | Nwi_1857 or Nwi_0208 or MetaCyc_GJEG_970_MONOMER or MetaCyc_GJEG_971_MONOMER or MetaCyc_GJEG_1892_MONOMER or MetaCyc_GJEG_211_MONOMER | -
Uridine 5'-monophosphate phosphohydrolase | H2O + UMP(2-) ⇌ uridine + phosphate | intracellular | 3.1.3.1, 3.1.3.2, 3.1.3.25, 3.1.3.31, 3.1.3.5, 3.1.4.16 | Nwi_1775 | -
ATP:uridine 5'-phosphotransferase | H(+) + ADP + UMP(2-) ⇌ uridine + ATP | intracellular | 2.7.1.48 | - | -
Cytidine aminohydrolase | H(+) + H2O + cytidine ⇌ NH4(+) + uridine | intracellular | 3.5.4.5 | - | -
CTP aminohydrolase | H(+) + H2O + CTP(3-) ⇌ UTP (3-) + NH4(+) | intracellular | 3.5.4.13 | Nwi_0140 | -
UTP:ammonia ligase (ADP-forming) | 2 H(+) + CTP(3-) + ADP + phosphate ⇌ UTP (3-) + NH4(+) + ATP | intracellular | 6.3.4.2 | Nwi_1833 | -
dCTP aminohydrolase | H(+) + H2O + dCTP(3-) ⇌ NH4(+) + dUTP(3-) | intracellular | 3.5.4.13, 3.5.4.14 | Nwi_0140 or MetaCyc_GJEG_141_MONOMER | -
dUTP nucleotidohydrolase | H2O + dUTP(3-) ⇌ H(+) + diphosphate(3-) + dUMP | intracellular | 3.6.1.19, 3.6.1.23 | Nwi_0044 or Nwi_0192 or MetaCyc_GJEG_44_MONOMER | -
ATP:dUMP phosphotransferase | dUDP + ADP ⇌ dUMP + ATP | intracellular | 2.7.4.14, 2.7.4.22, 2.7.4.25, 2.7.4.4, 2.7.4.9, 2.7.4.- | Nwi_1464 | -
5,10-Methylenetetrahydrofolate:dUMP C-methyltransferase | (6R)-5,10-methylenetetrahydrofolate + dUMP ⇌ dTMP + dihydrofolate(2-) | intracellular | 2.1.1.45 | Nwi_2351 or MetaCyc_GJEG_2395_MONOMER | -
ATP:dTMP phosphotransferase | dTDP + ADP ⇌ dTMP + ATP | intracellular | 2.7.4.12, 2.7.4.9 | Nwi_1464 or MetaCyc_GJEG_1489_MONOMER | -
Thymidylate 5'-phosphohydrolase | H2O + dTMP ⇌ thymidine + phosphate | intracellular | 3.1.3.35, 3.1.3.5 | Nwi_1775 | -
ATP:thymidine 5'-phosphotransferase | H(+) + dTMP + ADP ⇌ ATP + thymidine | intracellular | 2.7.1.21 | - | -
thymidine:phosphate deoxy-alpha-D-ribosyltransferase | thymidine + phosphate ⇌ thymine + 2-deoxy-alpha-D-ribose 1-phosphate(2-) | intracellular | 2.4.2.2, 2.4.2.4 | - | -
Orotidine-5'-phosphate:diphosphate phospho-alpha-D-ribosyl-transferase | orotate + 5-phosphoribosyl diphosphate ⇌ diphosphate(3-) + orotidine 5'-phosphate(3-) | intracellular | 2.4.2.10 | Nwi_0153 or MetaCyc_GJEG_155_MONOMER | -
orotidine-5'-phosphate carboxy-lyase (UMP-forming) | H(+) + orotidine 5'-phosphate(3-) ⇌ CO(2) + UMP(2-) | intracellular | 4.1.1.23 | Nwi_1862 or MetaCyc_GJEG_1897_MONOMER | -
UDP-glucose glucophosphohydrolase | H2O + UDP-D-glucose(2-) ⇌ 2 H(+) + UMP(2-) + alpha-D-glucose 1-phosphate(2-) | intracellular | 3.6.1.45, 3.6.1.8, 3.6.1.9 | Nwi_1452 | -
Uridine triphosphate pyrophosphohydrolase | H(+) + diphosphate(3-) + UMP(2-) ⇌ UTP (3-) + H2O | intracellular | 3.1.3.31, 3.1.4.1, 3.6.1.19, 3.6.1.23, 3.6.1.8, 3.6.1.9 | Nwi_1452 or Nwi_0192 | -
UTP:RNA uridylyltransferase | diphosphate(3-) + A 3'-phosphopolynucleotide ⇌ UTP (3-) + A 3'-phosphopolynucleotide | intracellular | 2.7.7.48, 2.7.7.52, 2.7.7.6 | Nwi_1350 or Nwi_1351 or Nwi_1388 or Nwi_1923 | -
polyribonucleotide:phosphate uridylyltransferase | UDP + A 3'-phosphopolynucleotide ⇌ A 3'-phosphopolynucleotide + phosphate | intracellular | 2.7.7.8 | Nwi_0028 | -
CTP:RNA cytidylyltransferase (DNA-directed) | A 3'-phosphopolynucleotide + CTP(3-) ⇌ diphosphate(3-) + A 3'-phosphopolynucleotide | intracellular | 2.7.7.48, 2.7.7.6 | Nwi_1350 or Nwi_1351 or Nwi_1388 or Nwi_1923 | -
polyribonucleotide:phosphate cytidylyltransferase | CDP + A 3'-phosphopolynucleotide ⇌ A 3'-phosphopolynucleotide + phosphate | intracellular | 2.7.7.8 | Nwi_0028 | -
Deoxycytidine triphosphate:DNA deoxynucleotidyltransferase (DNA-directed) | diphosphate(3-) + DNA ⇌ dCTP(3-) + DNA | intracellular | 2.7.7.7 | Nwi_0002 or Nwi_0093 or Nwi_0105 or Nwi_0357 or Nwi_0369 or Nwi_1463 or Nwi_1675 or Nwi_1860 or Nwi_2860 | -
ATP:dCDP phosphotransferase | H(+) + ATP + dCDP ⇌ dCTP(3-) + ADP | intracellular | 2.7.4.6 | Nwi_1601 or MetaCyc_GJEG_1630_MONOMER | -
deoxythymidine triphosphate:DNA deoxynucleotidyltransferase (DNA-directed) | diphosphate(3-) + DNA ⇌ dTTP(3-) + DNA | intracellular | 2.7.7.7 | Nwi_0002 or Nwi_0093 or Nwi_0105 or Nwi_0357 or Nwi_0369 or Nwi_1463 or Nwi_1675 or Nwi_1860 or Nwi_2860 | -
ATP:dTDP phosphotransferase | H(+) + dTDP + ATP ⇌ dTTP(3-) + ADP | intracellular | 2.7.4.6 | Nwi_1601 or MetaCyc_GJEG_1630_MONOMER | -
CTP diphosphohydrolase (diphosphate-forming) | H2O + CTP(3-) ⇌ H(+) + diphosphate(3-) + CMP | intracellular | 3.6.1.-, 3.6.1.19, 3.6.1.8 | Nwi_1452 | -
UMP:diphosphate phospho-alpha-D-ribosyltransferase | uracil + 5-phosphoribosyl diphosphate ⇌ diphosphate(3-) + UMP(2-) | intracellular | 2.4.2.9 | - | -
GTP:uridine 5'-phosphotransferase | H(+) + uridine + GTP ⇌ H(+) + GDP(2-) + UMP(2-) | intracellular | 2.7.1.48 | - | -
GTP:cytidine 5'-phosphotransferase | H(+) + cytidine + GTP ⇌ H(+) + GDP(2-) + CMP | intracellular | 2.7.1.-, 2.7.1.48 | - | -
ATP:UDP phosphotransferase | H(+) + UDP + ATP ⇌ UTP (3-) + ADP | intracellular | 2.7.4.6 | Nwi_1601 or MetaCyc_GJEG_1630_MONOMER | -
UTP:L-glutamine amido-ligase (ADP-forming) | 2 H(+) + CTP(3-) + ADP + L-glutamate + phosphate ⇌ UTP (3-) + H2O + ATP + L-glutamine zwitterion | intracellular | 6.3.4.2 | Nwi_1833 or MetaCyc_GJEG_1868_MONOMER | -
hydrogen-carbonate:L-glutamine amido-ligase (ADP-forming, carbamate-phosphorylating) | H2O + 2 ATP + L-glutamine zwitterion + bicarbonate ⇌ 2 H(+) + carbamoyl phosphate(2-) + 2 ADP + L-glutamate + phosphate | intracellular | 6.3.5.5 | Nwi_2446 or Nwi_2449 or MetaCyc_GJEG_2492_MONOMER or MetaCyc_GJEG_2497_MONOMER | -
carbamoyl-phosphate:L-aspartate carbamoyltransferase | H(+) + N-carbamoyl-L-aspartate(2-) + phosphate ⇌ carbamoyl phosphate(2-) + L-aspartate(1-) | intracellular | 2.1.3.2 | Nwi_2007 or MetaCyc_GJEG_2046_MONOMER | -
ATP:dUDP phosphotransferase | H(+) + ATP + dUDP ⇌ dUTP(3-) + ADP | intracellular | 2.7.4.6 | Nwi_1601 | -
R09983 | H(+) + H2O + (Z)-3-aminoacrylate ⇌ NH4(+) + 3-oxopropanoate | intracellular | 3.5.1.- | - | -
3-hydroxypropionate:NADP+ oxidoreductase | H(+) + 3-oxopropanoate + NADPH ⇌ NADP(+) + 3-hydroxypropanoate | intracellular | 1.1.1.-, 1.1.1.298 | MetaCyc_GJEG_487_MONOMER | -
NADPH:oxidized-thioredoxin oxidoreductase | H(+) + thioredoxin disulfide + NADPH ⇌ thioredoxin + NADP(+) | intracellular | 1.6.4.5, 1.8.1.9 | Nwi_1089 or Nwi_2453 or MetaCyc_GJEG_1111_MONOMER or MetaCyc_GJEG_2501_MONOMER | -
2'-Deoxyuridine 5'-diphosphate:oxidized-thioredoxin 2'-oxidoreductase | thioredoxin + UDP ⇌ thioredoxin disulfide + H2O + dUDP | intracellular | 1.17.4.1 | Nwi_1571 or Nwi_2887 or Nwi_2888 or MetaCyc_GJEG_1600_MONOMER or MetaCyc_GJEG_2938_MONOMER or MetaCyc_GJEG_2939_MONOMER | -
2'-Deoxycytidine diphosphate:oxidized-thioredoxin 2'-oxidoreductase | thioredoxin + CDP ⇌ thioredoxin disulfide + H2O + dCDP | intracellular | 1.17.4.1 | Nwi_1571 or Nwi_2887 or Nwi_2888 | -
ATP:dCMP phosphotransferase | dCDP + ADP ⇌ dCMP(2-) + ATP | intracellular | 2.7.4.14, 2.7.4.25, 2.7.4.- | Nwi_0208 or MetaCyc_GJEG_211_MONOMER | -
2'-Deoxycytidine 5'-monophosphate phosphohydrolase | H2O + dCMP(2-) ⇌ 2'-deoxycytidine + phosphate | intracellular | 3.1.3.-, 3.1.3.5 | Nwi_1775 | -
dCDP nucleotidohydrolase | H2O + dCDP ⇌ H(+) + dCMP(2-) + phosphate | intracellular | 3.6.1.12, 3.6.1.15, 3.6.1.19, 3.6.1.6, 3.6.1.9 | Nwi_0208 | -
Cytosine aminohydrolase | H(+) + H2O + cytosine ⇌ NH4(+) + uracil | intracellular | 3.5.4.1 | - | -
uracil,FMNH2:oxygen oxidoreductase (uracil hydroxylating, ring-opening) | H(+) + (Z)-3-ureidoacrylate peracid + flavin mononucleotide ⇌ uracil + FMNH2 + dioxygen | intracellular | 1.14.99.46 | - | -
Uridine:phosphate alpha-D-ribosyltransferase | uridine + phosphate ⇌ uracil + alpha-D-ribose 1-phosphate(2-) | intracellular | 2.4.2.2, 2.4.2.3 | - | -
uracil hydro-lyase (adding D-ribose 5-phosphate;pseudouridine-5'-phosphate-forming) | H2O + pseudouridine 5'-phosphate(2-) ⇌ uracil + D-ribose 5-phosphate | intracellular | 3.2.-.-, 4.2.1.70 | MetaCyc_GJEG_26_MONOMER or MetaCyc_GJEG_321_MONOMER or MetaCyc_GJEG_1418_MONOMER or MetaCyc_GJEG_2476_MONOMER or MetaCyc_GJEG_2599_MONOMER | -
(S)-dihydroorotate:fumarate oxidoreductase | orotate + succinate(2-) ⇌ (S)-dihydroorotate + fumarate(2-) | intracellular | 1.3.98.1 | Nwi_0464 or MetaCyc_GJEG_473_MONOMER | -
(S)-dihydroorotate amidohydrolase | H2O + (S)-dihydroorotate ⇌ H(+) + N-carbamoyl-L-aspartate(2-) | intracellular | 3.5.2.3 | Nwi_2008 or Nwi_2703 or MetaCyc_GJEG_2047_MONOMER or MetaCyc_GJEG_2753_MONOMER | -
(S)-dihydroorotate:quinone oxidoreductase | orotate + a quinol ⇌ a quinone + (S)-dihydroorotate | intracellular | 1.3.5.2 | Nwi_0464 | -
(S)-dihydroorotate:NAD+ oxidoreductase | H(+) + NADH(2-) + orotate ⇌ (S)-dihydroorotate + NAD(+) | intracellular | 1.3.1.14, 1.3.3.2, 1.3.99.11 | Nwi_0464 or MetaCyc_GJEG_473_MONOMER | -
R09981 | H2O + (Z)-3-ureidoacrylate + NAD(+) ⇌ NADH(2-) + (Z)-3-ureidoacrylate peracid | intracellular | - | - | -
(Z)-3-ureidoacrylate-peracid amidohydrolase | H2O + (Z)-3-ureidoacrylate peracid ⇌ H(+) + (Z)-3-aminoperacrylic acid + carbamate | intracellular | 3.5.1.-, 3.5.1.110 | - | -
Cytidine-5'-monophosphate phosphohydrolase | H2O + CMP ⇌ cytidine + phosphate | intracellular | 3.1.3.1, 3.1.3.2, 3.1.3.5 | Nwi_1775 | -
ATP:cytidine 5'-phosphotransferase | H(+) + CMP + ADP ⇌ ATP + cytidine | intracellular | 2.7.1.-, 2.7.1.48, 2.7.1.76 | - | -
ATP:pseudouridine 5'-phosphotransferase | H(+) + pseudouridine 5'-phosphate(2-) + ADP ⇌ ATP + pseudouridine | intracellular | 2.7.1.83 | - | -
ATP:CDP phosphotransferase | H(+) + CDP + ATP ⇌ CTP(3-) + ADP | intracellular | 2.7.4.3, 2.7.4.6 | Nwi_1601 or MetaCyc_GJEG_1630_MONOMER | -
CTP phosphohydrolase | H2O + CTP(3-) ⇌ H(+) + CDP + phosphate | intracellular | 3.1.3.2, 3.1.3.8, 3.1.4.16, 3.1.4.37, 3.6.1.15, 3.6.1.28, 3.6.1.3, 3.6.1.5, 3.6.1.6, 3.6.1.9, 3.6.3.44, 3.6.4.1, 3.6.4.12, 3.6.4.13, 3.6.4.2, 3.6.4.8, 3.6.4.9 | - | -
ATP:CMP phosphotransferase | CDP + ADP ⇌ ATP + CMP | intracellular | 2.7.4.14, 2.7.4.25, 2.7.4.3 | Nwi_0208 or MetaCyc_GJEG_211_MONOMER | -

Subsystem: Pyrimidine metabolism